Ubiquinone and other terpenoid-quinone biosynthesis in Legionella pneumophila subsp. pneumophila ATCC 43290
Subsystem of Path2Models BMID000000141784, a genome-scale metabolic model of Legionella pneumophila subsp. pneumophila ATCC 43290. It holds 20 reactions and 12 genes.
The model assigns no subsystems; reactions are grouped by the KEGG pathway of their KEGG reaction, so a group may be only a fragment of its pathway. Arrows are two-way because the pipeline did not curate directions.

reaction | equation | compartment | EC | gene rule | PMID
MNXR3953_i: S-adenosyl-L-methionine:3-(all-trans-octaprenyl)benzene-1,2-diol 2-O-methyltransferase | H(+) + 2-methoxy-6-(all-trans-octaprenyl)phenol + S-adenosyl-L-homocysteine ⇌ S-adenosyl-L-methionine + 3-(all-trans-octaprenyl)benzene-1,2-diol | intracellular | 2.1.1.222, 2.1.1.64 | lp12_1637 | -
MNXR15867_i: R04987 | 3-(all-trans-octaprenyl)benzene-1,2-diol + H2O + NADP(+) ⇌ H(+) + 2-octaprenylphenol + dioxygen + NADPH | intracellular | 1.14.13.- | lp12_2893 | -
MNXR3978_i: 3-octaprenyl-4-hydroxybenzoate carboxy-lyase | H(+) + 4-hydroxy-3-octaprenylbenzoate ⇌ CO(2) + 2-octaprenylphenol | intracellular | 4.1.1.- | lp12_2872 or lp12_2922 | -
MNXR59754_i: 4-hydroxy-3-polyprenylbenzoate carboxy-lyase | H(+) + 4-Hydroxy-3-polyprenylbenzoate ⇌ CO(2) + 2-Polyprenylphenol | intracellular | 4.1.1.- | lp12_2872 or lp12_2922 | -
MNXR18370_i: 2-polyprenylphenol,NADPH:oxygen oxidoreductase (6-hydroxylating) | H2O + NADP(+) + 2-Polyprenyl-6-hydroxyphenol ⇌ H(+) + dioxygen + 2-Polyprenylphenol + NADPH | intracellular | - | lp12_2893 | -
MNXR120_i: 4-Hydroxyphenylpyruvate:oxygen oxidoreductase (hydroxylating,decarboxylating) | CO(2) + homogentisate ⇌ 3-(4-hydroxyphenyl)pyruvate + dioxygen | intracellular | 1.13.11.27 | lp12_2270 | -
MNXR32524_i: L-tyrosine:2-oxoglutarate aminotransferase | 2-oxoglutarate + L-tyrosine zwitterion ⇌ 3-(4-hydroxyphenyl)pyruvate + L-glutamate | intracellular | 2.6.1.1, 2.6.1.5, 2.6.1.57, 2.6.1.9 | lp12_0071 or lp12_1179 or lp12_1938 | -
MNXR60918_i: R08775 | H2O + NADP(+) + 2-Polyprenyl-3-methyl-5-hydroxy-6-methoxy-1,4-benzoquinone ⇌ H(+) + dioxygen + NADPH + 2-Polyprenyl-3-methyl-6-methoxy-1,4-benzoquinone | intracellular | 1.14.13.- | lp12_0028 | -
MNXR60917_i: R08774 | S-adenosyl-L-homocysteine + 2-Polyprenyl-3-methyl-6-methoxy-1,4-benzoquinone ⇌ S-adenosyl-L-methionine + 2-Polyprenyl-6-methoxy-1,4-benzoquinone | intracellular | 2.1.1.201 | lp12_2891 | -
MNXR18374_i: R08773 | H2O + 2-Polyprenyl-6-methoxy-1,4-benzoquinone ⇌ dioxygen + 2-Polyprenyl-6-methoxyphenol | intracellular | 1.14.13.- | lp12_0079 | -
MNXR18371_i: S-adenosyl-L-methionine:3-polyprenylcatechol 1-O-methyltransferase | H(+) + S-adenosyl-L-homocysteine + 2-Polyprenyl-6-methoxyphenol ⇌ S-adenosyl-L-methionine + 2-Polyprenyl-6-hydroxyphenol | intracellular | 2.1.1.222 | lp12_1637 | -
MNXR60921_i: R08781 | S-adenosyl-L-homocysteine + Ubiquinone ⇌ S-adenosyl-L-methionine + 2-Polyprenyl-3-methyl-5-hydroxy-6-methoxy-1,4-benzoquinone | intracellular | 2.1.1.114, 2.1.1.64 | lp12_1637 | -
MNXR59897_i: R05614 | H(+) + S-adenosyl-L-homocysteine + Ubiquinone-8 ⇌ S-adenosyl-L-methionine + 5-hydroxy-6-methoxy-3-methyl-2-octaprenyl-1,4-benzoquinone | intracellular | 2.1.1.64 | lp12_1637 | -
MNXR60302_i: R06859 | H(+) + Phylloquinone + S-adenosyl-L-homocysteine ⇌ S-adenosyl-L-methionine + demethylphylloquinone | intracellular | 2.1.1.163 | lp12_2891 | -
MNXR59755_i: S-adenosyl-L-methione:demethylmenaquinone methyltransferase | H(+) + S-adenosyl-L-homocysteine + Menaquinone ⇌ S-adenosyl-L-methionine + 2-Demethylmenaquinone | intracellular | 2.1.1.163 | lp12_2891 | -
MNXR56039_i: methyltransferase | H(+) + S-adenosyl-L-homocysteine + 2-Octaprenyl-3-methyl-6-methoxy-1,4-benzoquinone ⇌ S-adenosyl-L-methionine + 6-methoxy-2-octaprenyl-1,4-benzoquinone | intracellular | 2.1.1.163, 2.1.1.201 | lp12_2891 | -
MNXR36135_i: R04989 | 2-methoxy-6-(all-trans-octaprenyl)phenol + dioxygen + NADPH ⇌ 6-methoxy-2-octaprenyl-1,4-benzoquinone + H2O + NADP(+) | intracellular | 1.14.13.- | lp12_0079 | -
MNXR59753_i: R04984 | H(+) + H2O + NADP(+) + 2-Hexaprenyl-3-methyl-5-hydroxy-6-methoxy-1,4-benzoquinone ⇌ H(+) + dioxygen + NADPH + 2-Hexaprenyl-3-methyl-6-methoxy-1,4-benzoquinone | intracellular | 1.14.13.- | lp12_0028 | -
MNXR59756_i: Polyisopentenylpyrolinate:4-hydroxybenzoate nonaprenyltransferase | H(+) + diphosphate(3-) + 4-Hydroxy-3-polyprenylbenzoate ⇌ 4-hydroxybenzoate + all-trans-Polyprenyl diphosphate | intracellular | 2.5.1.-, 2.5.1.39 | lp12_1368 | -
MNXR55621_i: all-trans-octaprenyl-diphosphate:4-hydroxybenzoate 3-octaprenyltransferase | 4-hydroxybenzoate + all-trans-Octaprenyl diphosphate ⇌ diphosphate(3-) + 4-hydroxy-3-octaprenylbenzoate | intracellular | 2.5.1.-, 2.5.1.39 | lp12_1368 | -